AGORA2 Streptococcus mutans OMZ175: Purine catabolism
Organism: Streptococcus mutans OMZ175
18 reactions and 20 genes.

- 5-amino-1-(5-phospho-D-ribosyl)imidazole-4-carboxylate + proton -> 5-amino-1-(5-phospho-D-ribosyl)imidazole + Carbon dioxide in the cytosol. 5aizc decarboxylase (EC 4.1.1.21), encoded by (SMU109_RS00235 and SMU109_RS00230) or SMU109_RS00230 or SMU109_RS00235.
- 5-Hydroxyisourate + Water <-> 5-Hydroxy-2-oxo-4-ureido-2,5-dihydro-1H-imidazole-5-carboxylate + proton in the cytosol. 5-Hydroxyisourate amidohydrolase, encoded by WP_002270709.1 or SMU109_RS02235.
- Adenosine + Water + proton -> Inosine + Ammonium in the cytosol. Adenosine Deaminase (EC 3.5.4.4), encoded by SMU109_RS08515 or WP_002267283.1.
- Inosine + hydrogenphosphate <-> Hypoxanthine + alpha-D-Ribose 1-phosphate in the cytosol. Purine-Nucleoside Phosphorylase (Inosine) (EC 2.4.2.1, 2.4.2.15), encoded by (SMU109_RS02650 or SMU109_RS02660) or (WP_002270361.1 or deoD [WP_002263215.1] or WP_002270657.1).
- Deoxyinosine + hydrogenphosphate <-> 2-Deoxy-D-ribose 1-phosphate + Hypoxanthine in the cytosol. Purine-Nucleoside Phosphorylase (Deoxyinosine) (EC 2.4.2.1, 2.4.2.4), encoded by (SMU109_RS02660 or SMU109_RS02650) or (deoD [WP_002263215.1] or WP_002270361.1 or WP_002270657.1).
- 2-deoxyadenosine + hydrogenphosphate <-> 2-Deoxy-D-ribose 1-phosphate + Adenine in the cytosol. Purine-Nucleoside Phosphorylase (Deoxyadenosine) (EC 2.4.2.1), encoded by (SMU109_RS02650 or SMU109_RS02660) or (WP_002270361.1 or deoD [WP_002263215.1] or WP_002270657.1).
- Deoxyguanosine + hydrogenphosphate <-> 2-Deoxy-D-ribose 1-phosphate + Guanine in the cytosol. Purine-Nucleoside Phosphorylase (Deoxyguanosine) (EC 2.4.2.1, 2.4.2.4), encoded by (SMU109_RS02650 or SMU109_RS02660) or (WP_002270361.1 or deoD [WP_002263215.1] or WP_002270657.1).
- Guanine + Water + proton -> Ammonium + Xanthine in the cytosol. Guanine Deaminase (EC 3.5.4.3), encoded by WP_002267283.1 or SMU109_RS08515.
- Water + Xanthine <-> 5-Ureido-4-imidazole carboxylate + proton in the cytosol. Xanthine hydrolysis, encoded by SMU109_RS02255.
- 5-Ureido-4-imidazole carboxylate + Water + 2 proton <-> 4-Amino-5-imidazolecarboxylic acid + Carbon dioxide + Ammonium in the cytosol. 5-Ureido-4-imidazole carboxylate hydrolase, encoded by SMU109_RS01535 or aguA [WP_002270783.1].
- Diphosphate + Xanthosine 5-phosphate <-> 5-Phospho-alpha-D-ribose 1-diphosphate + Xanthine in the cytosol. Xanthine phosphoribosyltransferase, reversible (EC 2.4.2.22, 2.4.2.8), encoded by SMU109_RS09215 or hpt [WP_002262637.1].
- Water + Nicotinamide adenine dinucleotide + Xanthine -> proton + Nicotinamide adenine dinucleotide - reduced + Urate in the cytosol. Xanthine:NAD+ Oxidoreductase (EC 1.17.1.4), encoded by unknown genes and SMU109_RS01965.
- hydrogenphosphate + Urate-3-ribonucleoside <-> alpha-D-Ribose 1-phosphate + Urate in the cytosol. Urate-3-ribonucleoside:orthophosphate D-ribosyltransferase, encoded by SMU109_RS06805 or WP_002270200.1.
- Nebularine + hydrogenphosphate <-> Purine + alpha-D-Ribose 1-phosphate in the cytosol. Purine nucleoside:orthophosphate ribosyltransferase, encoded by deoD [WP_002263215.1] or WP_002270657.1 or WP_002270361.1.
- Guanosine + hydrogenphosphate <-> Guanine + alpha-D-Ribose 1-phosphate in the cytosol. Purine-Nucleoside Phosphorylase (Guanosine) (EC 2.4.2.1, 2.4.2.15), encoded by (SMU109_RS02650 or SMU109_RS02660) or (deoD [WP_002263215.1] or WP_002270361.1 or WP_002270657.1).
- N-Formimidoylglycine <-> 4-Imidazolone + Water + proton in the cytosol. N-Formiminoglycine hydroxylase, encoded by SMU109_RS02255.
- Water + IMP -> Inosine + hydrogenphosphate in the cytosol. 5-Nucleotidase (IMP) (EC 3.1.3.5, 3.1.3.99), encoded by SMU109_RS02230.
- Water + Ureidoglycine <-> Ammonium + (-)-Ureidoglycolate in the cytosol. Ureidoglycine aminohydrolase (EC 3.5.3.26), encoded by aguA [WP_002270783.1] or SMU109_RS01535.

Genes: SMU109_RS00235, SMU109_RS00230, WP_002270709.1, SMU109_RS02235, SMU109_RS08515, WP_002267283.1, SMU109_RS02255, SMU109_RS02230, deoD, WP_002270657.1, WP_002270361.1, SMU109_RS02650, SMU109_RS02660, SMU109_RS01535, aguA, SMU109_RS06805, WP_002270200.1, SMU109_RS09215, hpt, SMU109_RS01965